Cysteine and methionine metabolism in Methylotuvimicrobium alcaliphilum 20Z
Subsystem of KBase model GCF_000968535.2, a genome-scale metabolic model of Methylotuvimicrobium alcaliphilum 20Z. It holds 19 reactions and 19 genes.
The model file names no subsystems; reactions are grouped by the subsystem or pathway that their identifiers have in BiGG, VMH, KEGG or MetaCyc, so a group may be only a fragment of its pathway.

reaction | equation | compartment | EC | gene rule | PMID
acetyl-CoA:L-serine O-acetyltransferase | Acetyl-CoA + L-Serine -> CoA + O-Acetyl-L-serine | cytosol | 2.3.1.30 | MEALZ_RS13500 | -
O3-acetyl-L-serine:hydrogen-sulfide 2-amino-2-carboxyethyltransferase | H2S + O-Acetyl-L-serine -> Acetate + L-Cysteine | cytosol | 2.5.1.47, 2.5.1.65 | MEALZ_RS11755 or MEALZ_RS11040 | -
O-acetyl-L-homoserine:hydrogen sulfide S-(3-amino-3-carboxypropyl)transferase | H2S + O-Acetyl-L-homoserine -> Acetate + Homocysteine | cytosol | 2.5.1.49, 4.2.99.10 | MEALZ_RS07275 | -
5-Methyltetrahydrofolate:L-homocysteine S-methyltransferase | Homocysteine + 5-Methyltetrahydrofolate <-> L-Methionine + Tetrahydrofolate | cytosol | 2.1.1.13 | MEALZ_RS02570 | -
ATP:L-methionine S-adenosyltransferase | H2O + ATP + L-Methionine -> Phosphate + PPi + S-Adenosyl-L-methionine + H+ | cytosol | 2.5.1.6 | MEALZ_RS00475 | -
S-adenosyl-L-methionine carboxy-lyase [(5-deoxy-5-adenosyl)(3-aminopropyl)methylsulfonium-forming] | S-Adenosyl-L-methionine + H+ -> CO2 + S-Adenosylmethioninamine | cytosol | 4.1.1.50 | MEALZ_RS00130 | -
S-Adenosylmethioninamine:putrescine 3-aminopropyltransferase | Putrescine + S-Adenosylmethioninamine -> H+ + 5-Methylthioadenosine + Spermidine | cytosol | 2.5.1.16 | MEALZ_RS16680 and MEALZ_RS09165 and MEALZ_RS14685 and MEALZ_RS05685 | -
S-methyl-5'-thioadenosine:phosphate S-methyl-5-thio-alpha-D-ribosyl-transferase | Phosphate + 5-Methylthioadenosine <-> Adenine + methylthioribose-1-phosphate | cytosol | 2.4.2.28 | MEALZ_RS17240 | -
5-Methylthio-5-deoxy-D-ribose-1-phosphate ketol-isomerase | methylthioribose-1-phosphate <-> methylthioribulose-1-phosphate | cytosol | 5.3.1.23 | MEALZ_RS07315 | -
S-Methyl-5-thio-D-ribulose-1-phosphate hydro-lyase | methylthioribulose-1-phosphate -> H2O + 2,3-diketo5-methylthio-1-phosphopentane | cytosol | 4.2.1.109 | MEALZ_RS12085 | -
2,3-diketo-5-methylthiopentyl-1-phosphate keto---enol-isomerase | 2,3-diketo5-methylthio-1-phosphopentane <-> 2-Hydroxy-3-keto-5-methylthiopentenyl-1-phosphate | cytosol | 3.1.3.77, 5.3.2.5 | MEALZ_RS12095 | -
2-hydroxy-5-(methylthio)-3-oxopent-1-enyl phosphate phosphohydrolase | H2O + 2-Hydroxy-3-keto-5-methylthiopentenyl-1-phosphate -> Phosphate + 1,2-dihydroxy-3-keto-5-methylthiopentene | cytosol | 3.1.3.77, 3.1.3.87 | MEALZ_RS12095 | -
1,2-dihydroxy-5-(methylthio)pent-1-en-3-one:oxygen oxidoreductase (formate-forming) | O2 + 1,2-dihydroxy-3-keto-5-methylthiopentene -> Formate + 2 H+ + 4-methylthio 2-oxobutyrate | cytosol | 1.13.11.54 | MEALZ_RS12090 | -
2-keto-4-methylthiobutyrate transamination | L-Glutamate + 4-methylthio 2-oxobutyrate -> 2-Oxoglutarate + L-Methionine | cytosol | 2.6.1.5, 2.6.1.57 | - | -
L-methionine:oxidized-thioredoxin S-oxidoreductase | H2O + L-Methionine + trdox <-> L-Methionine S-oxide + trdrd | cytosol | 1.8.4.13, 1.8.4.14 | MEALZ_RS13590 | -
O-acetyl-L-homoserine acetate-lyase (L-homocysteine forming) | H2S2O3 + O-Acetyl-L-homoserine + trdrd -> Acetate + H+ + Sulfite + Homocysteine + trdox | cytosol | - | MEALZ_RS07275 | -
S-Adenosyl-L-homocysteine hydrolase | H2O + S-Adenosyl-homocysteine <-> Homocysteine + Adenosine | cytosol | 3.3.1.1 | MEALZ_RS00480 | -
Succinyl-CoA:L-homoserine O-succinyltransferase | Succinyl-CoA + L-Homoserine -> CoA + O-Succinyl-L-homoserine | cytosol | 2.3.1.46 | MEALZ_RS16705 | -
O4-succinyl-L-homoserine:hydrogen sulfide S-(3-amino-3-carboxypropyl)transferase | H2S + O-Succinyl-L-homoserine -> Succinate + Homocysteine | cytosol | 2.5.1.-, 2.5.1.48 | MEALZ_RS07275 | -